Lipopolysaccharide biosynthesis in Fusobacterium hwasookii ChDC F174
Subsystem of 1307442.5 (emmamglass/Bacterial_Pathogens_GENRE_Database), a genome-scale metabolic model of Fusobacterium hwasookii ChDC F174. It holds 17 reactions and 24 genes.
The model file names no subsystems; reactions are grouped by the subsystem or pathway that their identifiers have in BiGG, VMH, KEGG or MetaCyc, so a group may be only a fragment of its pathway.
Identifiers like bacc:BRDCF_p905 are KEGG genes, often of other species, which seem to stand in for this genome's matching genes.

1. Udp-2,3-Bis(3-Hydroxytetradecanoyl)Glucosamine:2,3-Bis-(3-Hydroxytetradecanoyl)-Alpha-D-Glucosaminyl-1-Phosphate 2,3-Bis(3-Hydroxytetradecanoyl)-Glucosaminyltransferase, EC 2.4.1.182
   UDP-2,3-bis(3-hydroxytetradecanoyl)glucosamine + Lipid X ⇌ Lipid A disaccharide + UDP  (cytosol)
   Genes: bacc:BRDCF_p905 or hmc:HYPMC_2860 or fhw:RN87_05985

2. Lipid-A 4'-Kinase, EC 2.7.1.130
   ATP + Lipid A disaccharide ⇌ ADP + H+ + Lipid IV(A)  (cytosol)
   Genes: paeu:BN889_03330 or fhw:RN87_08870

3. Cmp-3-Deoxy-D-Manno-Oct-2-Ulosonate:Lipid Iva 3-Deoxy-D-Manno-Oct-2-Ulosonate Transferase, EC 2.4.99.12
   Lipid IV(A) + CMP-KDO ⇌ KDO-lipid IV(A) + CMP + H+  (cytosol)
   Genes: fad:CDH04_08355 or hor:Hore_18890 or aace:A0U92_05830 or hhl:Halha_2401

4. Cmp-3-Deoxy-D-Manno-Oct-2-Ulosonate:(Kdo)-Lipid Iva 3-Deoxy-D-Manno-Oct-2-Ulosonate Transferase, EC 2.4.99.13
   CMP-KDO + KDO-lipid IV(A) ⇌ kdo2-lipid iva + CMP + H+  (cytosol)
   Genes: fad:CDH04_08355 or hor:Hore_18890 or aace:A0U92_05830 or hhl:Halha_2401

5. LAUROYLACYLTRAN-RXN, EC 2.3.1.-, 2.3.1.241
   kdo2-lipid iva + Dodecanoyl-ACP ⇌ Lauroyl-KDO2-lipid IV(A) + ACP  (cytosol)
   Genes: fhw:RN87_08025 or fhw:RN87_07935

6. Endotoxin Synthesis (myristoyl transferase), EC 2.3.1.-
   kdo2-lipid a + ACP ⇌ Lauroyl-KDO2-lipid IV(A) + Myristoyl-ACP  (cytosol)
   Genes: btrh:F543_17070

7. (R)-3-Hydroxytetradecanoly-[Acyl-Carrier-Protein]:Udp-N-Acetyl-Glucosamine 3-O-(3-Hydroxytetradecanoyl)Transferase, EC 2.3.1.129
   UDP-N-acetylglucosamine + H+ + HMA ⇌ UDP-3-O-(beta-hydroxymyristoyl)-N-acetylglucosamine + ACP  (cytosol)
   Genes: fhw:RN87_05975

8. LpxC deacetylase, EC 3.5.1.108
   H2O + UDP-3-O-(beta-hydroxymyristoyl)-N-acetylglucosamine ⇌ Acetate + UDP-3-O-(beta-hydroxymyristoyl)-D-glucosamine  (cytosol)
   Genes: fhw:RN87_05965

9. (3R)-3-Hydroxymyristoyl-[Acyl-Carrier Protein]:Udp-3-O-[(3R)-3-Hydroxymyristoyl]-Alpha-D-Glucosamine N-Acetyltransferase, EC 2.3.1.191
   UDP-2,3-bis(3-hydroxytetradecanoyl)glucosamine + ACP ⇌ UDP-3-O-(beta-hydroxymyristoyl)-D-glucosamine + HMA  (cytosol)
   Genes: fhw:RN87_00965 or fhw:RN87_00955 or fhw:RN87_03700

10. D-glycero-D-manno-hepose 1-phosphate adenyltransferase, EC 2.7.7.70
   D-Glycero-D-manno-heptose1-phosphate + ATP → ADP-D-glycero-D-manno-heptose + PPi  (cytosol)
   Genes: fhw:RN87_06740 or fhw:RN87_03155

11. ADP-D-glycero-D-manno-heptose 6-epimerase, EC 5.1.3.20
   ADP-D-glycero-D-manno-heptose ⇌ ADP-L-glycero-D-manno-heptose  (cytosol)
   Genes: fhw:RN87_01020

12. sedoheptulose 7-phosphate isomerase, EC 5.3.1.28
   Sedoheptulose7-phosphate ⇌ D-Glycero-D-manno-heptose7-phosphate  (cytosol)
   Genes: fhw:RN87_05535

13. D-glycero-D-manno-heptose 7-phosphate kinase, EC 2.7.1.167
   ATP + D-Glycero-D-manno-heptose7-phosphate ⇌ D-Glycero-D-manno-heptose1-7-bisphosphate + ADP + H+  (cytosol)
   Genes: fhw:RN87_03155

14. D-glycero-alpha-D-manno-heptose 7-phosphate aldose-ketose-isomerase, EC 5.3.1.28
   Sedoheptulose7-phosphate ⇌ (5R)-5-[(1R)-1-hydroxy-2-(phosphonatooxy)ethyl]-alpha-D-lyxopyranose  (cytosol)
   Genes: fhw:RN87_05535

15. 2-Dehydro-3-deoxy-D-octonate-8-phosphate, EC 2.5.1.55, 4.1.2.16
   H2O + Phosphoenolpyruvate + D-Arabinose5-phosphate → Phosphate + 3-Deoxy-D-manno-octulosonate8-phosphate  (cytosol)
   Genes: fhw:RN87_09435

16. 3-Deoxy-Manno-Octulosonate-8-Phosphatase, EC 3.1.3.45
   3-Deoxy-D-manno-octulosonate8-phosphate + H2O → KDO + Phosphate  (cytosol)
   Genes: fhw:RN87_11105

17. CTP:3-deoxy-D-manno-octulosonate cytidylyltransferase, EC 2.7.7.38
   CTP + KDO → CMP-KDO + PPi + H+  (cytosol)
   Genes: fhw:RN87_07295